KBase model GCF_000355765.4: Valine, leucine and isoleucine degradation
Organism: Nitrosospira lacus
10 reactions and 4 genes.
The model file names no subsystems; reactions are grouped by the subsystem or pathway that their identifiers have in BiGG, VMH, KEGG or MetaCyc, so a group may be only a fragment of its pathway.

1. (2S,3S)-3-hydroxy-2-methylbutanoyl-CoA:NAD+ oxidoreductase, EC 1.1.1.178, 1.1.1.35
   NAD + 2-methyl-3-hydroxy-butyryl-CoA <-> NADH + H+ + 2-Methylacetoacetyl-CoA  (cytosol)
   Genes: EBAPG3_RS02375
   KEGG R04203

2. acetyl-CoA:propanoyl-CoA 2-C-acetyltransferase, EC 2.3.1.16, 2.3.1.9
   Acetyl-CoA + Propionyl-CoA <-> CoA + 2-Methylacetoacetyl-CoA  (cytosol)
   Genes: EBAPG3_RS02380
   KEGG R00927

3. 2-methylpropanoyl-CoA:enzyme N6-(dihydrolipoyl)lysine S-(2-methylpropanoyl)transferase, EC 2.3.1.168
   Dihydrolipoamide + Isobutyryl-CoA <-> CoA + S-(2-Methylpropionyl)-dihydrolipoamide  (cytosol)
   Genes: EBAPG3_RS12185
   KEGG R02662

4. L-Isoleucine:2-oxoglutarate aminotransferase, EC 2.6.1.42
   2-Oxoglutarate + L-Isoleucine <-> L-Glutamate + 3MOP  (cytosol)
   Genes: EBAPG3_RS12685
   KEGG R02199

5. L-Valine:2-oxoglutarate aminotransferase, EC 2.6.1.42, 2.6.1.6
   2-Oxoglutarate + L-Valine <-> L-Glutamate + 3-Methyl-2-oxobutanoate  (cytosol)
   Genes: EBAPG3_RS12685
   KEGG R01214

6. L-Leucine:2-oxoglutarate aminotransferase, EC 2.6.1.42, 2.6.1.6, 2.6.1.67
   2-Oxoglutarate + L-Leucine <-> L-Glutamate + 4MOP  (cytosol)
   Genes: EBAPG3_RS12685
   KEGG R01090

7. (S)-3-Hydroxyisobutyryl-CoA hydro-lyase, EC 4.2.1.17
   H2O + Methacrylyl-CoA <-> (S)-3-Hydroxyisobutyryl-CoA  (cytosol)
   Genes: EBAPG3_RS02375
   KEGG R04224

8. (2S,3S)-3-Hydroxy-2-methylbutanoyl-CoA hydro-liase, EC 4.2.1.17
   2-methyl-3-hydroxy-butyryl-CoA <-> H2O + Tiglyl-CoA  (cytosol)
   Genes: EBAPG3_RS02375
   KEGG R04204

9. 3-methylbutanoyl-CoA:enzyme N6-(dihydrolipoyl)lysine S-(3-methylbutanoyl)transferase, EC 2.3.1.168
   Dihydrolipoamide + Isovaleryl-CoA <-> CoA + S-(3-Methylbutanoyl)-dihydrolipoamide-E  (cytosol)
   Genes: EBAPG3_RS12185
   KEGG R04097

10. (S)-2-methylbutanoyl-CoA:enzyme N6-(dihydrolipoyl)lysine S-(2-methylbutanoyl)transferase, EC 2.3.1.168
   Dihydrolipoamide + 2-Methylbutyryl-CoA <-> CoA + S-(2-Methylbutanoyl)-dihydrolipoamide-E  (cytosol)
   Genes: EBAPG3_RS12185
   KEGG R03174